One subsystem of Phenylobacterium-zucineum (paromita98/RECONSTRUCTION-OF-GENOME-SCALE-METABOLIC-MODEL), a genome-scale metabolic model of Phenylobacterium zucineum: 38 reactions and 16 genes.

reaction | equation | compartment | EC | gene rule | PMID
ATP:D-glucose 6-phosphotransferase | D-Glucose + ATP → H+ + ADP + D-glucose-6-phosphate | cytosol | 2.7.1.1, 2.7.1.2 | NC_011144_1_3685032_3684079 | -
D-glucose-6-phosphate aldose-ketose-isomerase | D-glucose-6-phosphate ⇌ D-fructose-6-phosphate | cytosol | 5.3.1.9 | NC_011144_1_327103_328590 | -
D-Fructose 6-phosphate:D-glyceraldehyde-3-phosphate glycolaldehyde transferase | D-fructose-6-phosphate + Glyceraldehyde3-phosphate ⇌ D-Xylulose5-phosphate + D-Erythrose4-phosphate | cytosol | 2.2.1.1 | NC_011144_1_3618352_3620262 | -
D-Ribulose-5-phosphate 3-epimerase | D-Ribulose5-phosphate ⇌ D-Xylulose5-phosphate | cytosol | 5.1.3.1 | NC_011144_1_3961889_3961245 | -
D-Xylulose 5-phosphate D-glyceraldehyde-3-phosphate-lyase (adding phosphate; acetyl-phosphate-forming) | Phosphate + D-Xylulose5-phosphate → H2O + Acetylphosphate + Glyceraldehyde3-phosphate | cytosol | 4.1.2.9 | - | -
D-Glyceraldehyde-3-phosphate:NAD+ oxidoreductase(phosphorylating) | Phosphate + NAD + Glyceraldehyde3-phosphate ⇌ H+ + NADH + 1,3-Bisphospho-D-glycerate | cytosol | 1.2.1.12 | NC_011144_1_3621700_3622704 | -
ATP:3-phospho-D-glycerate 1-phosphotransferase | 3-Phosphoglycerate + ATP ⇌ ADP + 1,3-Bisphospho-D-glycerate | cytosol | 2.7.2.3 | NC_011143_1_47366_46185 or NC_011144_1_3622724_3623923 | -
Sedoheptulose-7-phosphate:D-glyceraldehyde-3-phosphate glycolaldehyde transferase | Glyceraldehyde3-phosphate + Sedoheptulose7-phosphate ⇌ ribose-5-phosphate + D-Xylulose5-phosphate | cytosol | 2.2.1.1 | NC_011144_1_3618352_3620262 | -
D-ribose-5-phosphate aldose-ketose-isomerase | ribose-5-phosphate ⇌ D-Ribulose5-phosphate | cytosol | 5.3.1.6 | NC_011144_1_2223349_2222717 | -
D-ribose-5-phosphate aldose-ketose-isomerase | alpha-D-Ribose 5-phosphate ⇌ D-Ribulose5-phosphate | cytosol | 5.3.1.6 | NC_011144_1_2223349_2222717 | -
sedoheptulose-7-phosphate:D-glyceraldehyde-3-phosphate glycolaldehydetransferase | ribose-5-phosphate + Aminofructose 6-phosphate ⇌ Sedoheptulose7-phosphate + Iminoerythrose 4-phosphate | cytosol | 2.2.1.1 | NC_011144_1_3618352_3620262 | -
sedoheptulose-7-phosphate:D-glyceraldehyde-3-phosphate glyceronetransferase | Glyceraldehyde3-phosphate + Sedoheptulose7-phosphate ⇌ D-fructose-6-phosphate + D-Erythrose4-phosphate | cytosol | 2.2.1.2 | NC_011143_1_219073_218003 or NC_011144_1_3776803_3777453 | -
beta-D-Glucose 6-phosphate ketol-isomerase | beta-D-Glucose 6-phosphate ⇌ D-fructose-6-phosphate | cytosol | 5.3.1.9 | NC_011144_1_327103_328590 | -
beta-D-Fructose 6-phosphate:D-glyceraldehyde-3-phosphate glycolaldehyde transferase | Glyceraldehyde3-phosphate + 6-O-phosphonato-beta-D-fructofuranose ⇌ D-Xylulose5-phosphate + D-Erythrose4-phosphate | cytosol | 2.2.1.1 | NC_011144_1_3618352_3620262 | -
D-xylulose-5-phosphate:thiamin diphosphate glycolaldehydetransferase | TPP + D-Xylulose5-phosphate ⇌ Glyceraldehyde3-phosphate + 2-(1,2-Dihydroxyethyl)-TPP | cytosol | 2.2.1.1 | NC_011144_1_3618352_3620262 | -
Sedoheptulose-7-phosphate:D-glyceraldehyde-3-phosphate glycolaldehyde transferase | Glyceraldehyde3-phosphate + Sedoheptulose7-phosphate ⇌ D-Xylulose5-phosphate + alpha-D-Ribose 5-phosphate | cytosol | 2.2.1.1 | NC_011144_1_3618352_3620262 | -
sedoheptulose-7-phosphate:D-glyceraldehyde-3-phosphate glycolaldehydetransferase | Aminofructose 6-phosphate + alpha-D-Ribose 5-phosphate ⇌ Sedoheptulose7-phosphate + Iminoerythrose 4-phosphate | cytosol | 2.2.1.1 | NC_011144_1_3618352_3620262 | -
D-Sedoheptulose-7-phosphate:thiamin diphosphate glycolaldehydetransferase | TPP + Sedoheptulose7-phosphate ⇌ ribose-5-phosphate + 2-(1,2-Dihydroxyethyl)-TPP | cytosol | 2.2.1.1 | NC_011144_1_3618352_3620262 | -
D-Sedoheptulose-7-phosphate:thiamin diphosphate glycolaldehydetransferase | TPP + Sedoheptulose7-phosphate ⇌ 2-(1,2-Dihydroxyethyl)-TPP + alpha-D-Ribose 5-phosphate | cytosol | 2.2.1.1 | NC_011144_1_3618352_3620262 | -
ATP:acetate phosphotransferase | ATP + Acetate ⇌ ADP + Acetylphosphate | cytosol | 2.7.2.1 | NC_011143_1_244993_243869 or NC_011143_1_86278_85400 | -
alpha-D-Glucose 6-phosphate ketol-isomerase | D-glucose-6-phosphate ⇌ beta-D-Glucose 6-phosphate | cytosol | 5.3.1.9 | NC_011144_1_327103_328590 | -
2-phospho-D-glycerate hydro-lyase (phosphoenolpyruvate-forming) | 2-Phospho-D-glycerate ⇌ H2O + Phosphoenolpyruvate | cytosol | 4.2.1.11 | NC_011144_1_1957917_1956661 | -
ATP:pyruvate 2-O-phosphotransferase | H+ + ADP + Phosphoenolpyruvate → Pyruvate + ATP | cytosol | 2.7.1.40 | NC_011144_1_3688962_3687583 | -
(S)-Lactate:NAD+ oxidoreductase | NAD + L-Lactate ⇌ Pyruvate + H+ + NADH | cytosol | 1.1.1.27 | - | -
GTP:pyruvate 2-O-phosphotransferase | H+ + Phosphoenolpyruvate + GDP → Pyruvate + GTP | cytosol | 2.7.1.40 | NC_011144_1_3688962_3687583 | -
CTP:pyruvate 2-O-phosphotransferase | H+ + Phosphoenolpyruvate + CDP → Pyruvate + CTP | cytosol | 2.7.1.40 | NC_011144_1_3688962_3687583 | -
UTP:pyruvate 2-O-phosphotransferase | H+ + UDP + Phosphoenolpyruvate → Pyruvate + UTP | cytosol | 2.7.1.40 | NC_011144_1_3688962_3687583 | -
ITP:pyruvate 2-O-phosphotransferase | H+ + Phosphoenolpyruvate + IDP → Pyruvate + ITP | cytosol | 2.7.1.40 | NC_011144_1_3688962_3687583 | -
dATP:pyruvate 2-O-phosphotransferase | H+ + Phosphoenolpyruvate + dADP → Pyruvate + dATP | cytosol | 2.7.1.40 | NC_011144_1_3688962_3687583 | -
dGTP:pyruvate 2-O-phosphotransferase | H+ + Phosphoenolpyruvate + dGDP → Pyruvate + dGTP | cytosol | 2.7.1.40 | NC_011144_1_3688962_3687583 | -
NTP:pyruvate O2-phosphotransferase | H+ + Phosphoenolpyruvate + NDP → Pyruvate + NTP | cytosol | 2.7.1.40 | NC_011144_1_3688962_3687583 | -
2-Phospho-D-glycerate 2,3-phosphomutase | 2-Phospho-D-glycerate ⇌ 3-Phosphoglycerate | cytosol | 5.4.2.11, 3.1.3.13 | NC_011143_1_32665_31997 or NC_011144_1_3378067_3377366 | -
ATP:beta-D-glucose 6-phosphotransferase | beta-D-Glucose + ATP → H+ + ADP + beta-D-Glucose 6-phosphate | cytosol | 2.7.1.1, 2.7.1.2 | NC_011144_1_3685032_3684079 | -
3-Mercaptolactate:NAD+ oxidoreductase | NAD + 3-Mercaptolactate ⇌ H+ + NADH + Mercaptopyruvate | cytosol | 1.1.1.27 | - | -
3-Phospho-D-erythronate hydro-lyase | 3-Phospho-D-erythronate ⇌ H2O + Phosphoenol-4-deoxy-3-tetrulosonate | cytosol | 4.2.1.11 | NC_011144_1_1957917_1956661 | -
ATP:alpha-D-glucose 6-phosphotransferase | ATP + ALPHA-D-GLUCOSE → H+ + ADP + 6-O-phosphonato-alpha-D-glucopyranose | cytosol | 2.7.1.1, 2.7.1.2 | NC_011144_1_3685032_3684079 | -
alpha-D-Glucose 6-phosphate ketol-isomerase | 6-O-phosphonato-alpha-D-glucopyranose ⇌ 6-O-phosphonato-beta-D-fructofuranose | cytosol | 5.3.1.9 | NC_011144_1_327103_328590 | -
Ribulose Phosphate 3 Epimerase | L-ribulose-5-phosphate ⇌ L-Xylulose 5-phosphate | cytosol | 5.1.3.1 | NC_011144_1_3961889_3961245 | -

Genes: NC_011144_1_3688962_3687583, NC_011144_1_3685032_3684079, NC_011143_1_244993_243869, NC_011143_1_86278_85400, NC_011144_1_1957917_1956661, NC_011144_1_327103_328590, NC_011144_1_2223349_2222717, NC_011144_1_3621700_3622704, NC_011144_1_3618352_3620262, NC_011143_1_47366_46185, NC_011144_1_3622724_3623923, NC_011143_1_32665_31997, NC_011144_1_3378067_3377366, NC_011144_1_3961889_3961245, NC_011143_1_219073_218003, NC_011144_1_3776803_3777453

Subsystem: Bifidobacterium shunt